stearate biosynthesis I (animals and fungi) in an organism or community that the file does not name
Subsystem of C_acetobutylicum (DriesClose/Validation-PaRMMoSaHN), a genome-scale metabolic model of an organism or community that the file does not name. It holds 47 reactions.

1. Butanoate:CoA ligase (AMP-forming), EC 6.2.1.3
   ATP + CoA + Butyrate -> PPi + H+ + AMP + Butyryl-CoA  (cytosol)

2. FACOAL140(ISO), EC 6.2.1.3
   ATP + CoA + fa1 -> PPi + AMP + fa1coa  (cytosol)

3. FACOAL150(anteiso), EC 6.2.1.3
   ATP + CoA + fa4 -> PPi + AMP + fa4coa  (cytosol)

4. FACOAL150(ISO), EC 6.2.1.3
   ATP + CoA + fa3 -> PPi + AMP + fa3coa  (cytosol)

5. FACOAL160(ISO), EC 6.2.1.3
   ATP + CoA + fa6 -> PPi + AMP + fa6coa  (cytosol)

6. FACOAL170(anteiso), EC 6.2.1.3
   ATP + CoA + fa12 -> PPi + AMP + fa12coa  (cytosol)

7. FACOAL170(ISO), EC 6.2.1.3
   ATP + CoA + fa11 -> PPi + AMP + fa11coa  (cytosol)

8. fatty-acid-CoA ligase (decanoate transport via vectoral Co-A coupling), EC 6.2.1.3
   ATP [cytosol] + CoA [cytosol] + H+ [extracellular space] + Decanoate [extracellular space] -> PPi [cytosol] + 2 H+ [cytosol] + AMP [cytosol] + Decanoyl-CoA [cytosol]

9. decanoyl-CoA hydrolase, EC 3.1.2.2
   H2O + Decanoyl-CoA -> H+ + CoA + Decanoate  (cytosol)

10. fatty-acid--CoA ligase (decanoate), peroxisomal, EC 6.2.1.3
   ATP + CoA + Decanoate -> PPi + H+ + AMP + Decanoyl-CoA  (cytosol)

11. fatty-acid-CoA ligase (dodecanoate transport via vectoral Co-A coupling), EC 6.2.1.3
   ATP [cytosol] + CoA [cytosol] + H+ [extracellular space] + ddca [extracellular space] -> PPi [cytosol] + 2 H+ [cytosol] + AMP [cytosol] + Lauroyl-CoA [cytosol]

12. lauroyl-CoA hydrolase, EC 3.1.2.2
   H2O + Lauroyl-CoA -> H+ + CoA + ddca  (cytosol)

13. acyl-coenzyme A ligase, EC 6.2.1.3
   ATP + CoA + ddca -> PPi + H+ + AMP + Lauroyl-CoA  (cytosol)

14. fatty-acid-CoA ligase (tetradecanoate transport via vectoral Co-A coupling), EC 6.2.1.3
   ATP [cytosol] + CoA [cytosol] + H+ [extracellular space] + Myristic acid [extracellular space] -> PPi [cytosol] + 2 H+ [cytosol] + AMP [cytosol] + Myristoyl-CoA [cytosol]

15. myristoyl-CoA hydrolase, EC 3.1.2.2
   H2O + Myristoyl-CoA -> H+ + CoA + Myristic acid  (cytosol)

16. acyl-coenzyme A ligase, EC 6.2.1.3
   ATP + CoA + Myristic acid -> PPi + H+ + AMP + Myristoyl-CoA  (cytosol)

17. fatty-acid-CoA ligase (tetradecenoate transport via vectoral Co-A coupling), EC 6.2.1.3
   ATP [cytosol] + CoA [cytosol] + H+ [extracellular space] + tetradecenoate [extracellular space] -> PPi [cytosol] + H+ [cytosol] + AMP [cytosol] + Tetradecenoyl-CoA [cytosol]

18. fatty-acid-CoA ligase (hexadecanoate transport via vectoral Co-A coupling), EC 6.2.1.3
   ATP [cytosol] + CoA [cytosol] + H+ [extracellular space] + Palmitate [extracellular space] -> PPi [cytosol] + 2 H+ [cytosol] + AMP [cytosol] + Palmitoyl-CoA [cytosol]

19. Palmitoyl-CoA hydrolase, EC 3.1.2.2
   H2O + Palmitoyl-CoA -> H+ + CoA + Palmitate  (cytosol)

20. Palmitate:CoA ligase (AMP-forming), EC 6.2.1.3
   ATP + CoA + Palmitate -> PPi + H+ + AMP + Palmitoyl-CoA  (cytosol)

21. fatty-acid-CoA ligase (hexadecenoate transport via vectoral Co-A coupling), EC 6.2.1.3
   ATP [cytosol] + CoA [cytosol] + H+ [extracellular space] + hexadecenoate [extracellular space] -> PPi [cytosol] + H+ [cytosol] + AMP [cytosol] + Hexadecenoyl-CoA [cytosol]

22. fatty-acid-CoA ligase (octadecanoate transport via vectoral Co-A coupling), EC 6.2.1.3
   ATP [cytosol] + CoA [cytosol] + H+ [extracellular space] + ocdca [extracellular space] -> PPi [cytosol] + 2 H+ [cytosol] + AMP [cytosol] + strcoa [cytosol]

23. Stearoyl-CoA hydrolase, EC 3.1.2.2
   H2O + strcoa -> H+ + CoA + ocdca  (cytosol)

24. acyl-coenzyme A ligase, EC 6.2.1.3
   ATP + CoA + ocdca -> PPi + H+ + AMP + strcoa  (cytosol)

25. fatty-acid-CoA ligase (octadecenoate transport via vectoral Co-A coupling), EC 6.2.1.3
   ATP [cytosol] + CoA [cytosol] + H+ [extracellular space] + octadecenoate [extracellular space] -> PPi [cytosol] + H+ [cytosol] + AMP [cytosol] + Octadecenoyl-CoA [cytosol]

26. fatty-acid-CoA ligase (hexanoate transport via vectoral Co-A coupling), EC 6.2.1.3
   ATP [cytosol] + CoA [cytosol] + H+ [extracellular space] + Hexanoate [extracellular space] -> PPi [cytosol] + 2 H+ [cytosol] + AMP [cytosol] + Hexanoyl-CoA [cytosol]

27. fatty-acid-CoA ligase (octanoate transport via vectoral Co-A coupling), EC 6.2.1.3
   ATP [cytosol] + CoA [cytosol] + H+ [extracellular space] + octanoate [extracellular space] -> PPi [cytosol] + 2 H+ [cytosol] + AMP [cytosol] + Octanoyl-CoA [cytosol]

28. octanoyl-CoA ligase, EC 6.2.1.3
   ATP + CoA + octanoate -> PPi + H+ + AMP + Octanoyl-CoA  (cytosol)

29. fatty-acid--CoA ligase (octadecynoate), EC 6.2.1.3
   ATP + CoA + octadecynoate -> PPi + AMP + Octadecynoyl-CoA  (cytosol)

30. fatty-acid--CoA ligase (Iso-C16:1), EC 6.2.1.3
   ATP + CoA + Fatty acid (Iso-C16:1) <-> PPi + H+ + AMP + Iso-C16:1 CoA  (cytosol)

31. fatty-acid--CoA ligase (anteiso-C17:1), EC 6.2.1.3
   ATP + CoA + Fatty acid (Anteiso-C17:1) <-> PPi + H+ + AMP + Anteiso-C17:1 CoA  (cytosol)

32. fatty-acid--CoA ligase (Iso-C17:1), EC 6.2.1.3
   ATP + CoA + Fatty acid (Iso-C17:1) <-> PPi + H+ + AMP + Iso-C17:1 CoA  (cytosol)

33. fatty-acid--CoA ligase (Iso-C14:0), EC 6.2.1.3
   ATP + CoA + fa1 -> PPi + AMP + Iso-C14:0 CoA  (cytosol)

34. fatty-acid--CoA ligase (anteiso-C15:0), EC 6.2.1.3
   ATP + CoA + fa4 -> PPi + AMP + Anteiso-C15:0 CoA  (cytosol)

35. fatty-acid--CoA ligase (Iso-C15:0), EC 6.2.1.3
   ATP + CoA + fa3 -> PPi + AMP + Iso-C15:0 CoA  (cytosol)

36. fatty-acid--CoA ligase (Iso-C16:0), EC 6.2.1.3
   ATP + CoA + fa6 -> PPi + AMP + Iso-C16:0 CoA  (cytosol)

37. fatty-acid--CoA ligase (Iso-C17:0), EC 6.2.1.3
   ATP + CoA + fa11 -> PPi + AMP + Iso-C17:0 CoA  (cytosol)

38. Icosanoyl-CoA hydrolase, EC 3.1.2.2
   H2O + Icosanoyl-CoA -> 2 H+ + CoA + Arachidic acid  (cytosol)

39. Oleoyl-CoA hydrolase, EC 3.1.2.2
   H2O + Oleoyl-CoA -> H+ + CoA + Oleate  (cytosol)

40. acyl coa transferase (c18:1(c9)), EC 6.2.1.3
   ATP + CoA + Oleate -> PPi + H+ + AMP + cis-octadec-9-enoyl-coa  (cytosol)

41. Linoleoyl-CoA hydrolase, EC 3.1.2.2
   H2O + Linoleoyl-CoA -> 2 H+ + CoA + Linoleate  (cytosol)

42. rxn11713, EC 3.1.2.2
   H2O + alpha-Linolenoyl-CoA -> 2 H+ + CoA + Linolenate  (cytosol)

43. rxn11714, EC 3.1.2.2
   H2O + (5Z,8Z,11Z,14Z,17Z)-Icosapentaenoyl-CoA -> 2 H+ + CoA + Eicosapentaenoic acid  (cytosol)

44. rxn11715, EC 3.1.2.2
   H2O + (4Z,7Z,10Z,13Z,16Z,19Z)-Docosahexaenoyl-CoA -> 2 H+ + CoA + Docosahexaenoic acid  (cytosol)

45. rxn11716, EC 3.1.2.2
   H2O + gamma-Linolenoyl-CoA -> 2 H+ + CoA + Gamolenic acid  (cytosol)

46. rxn11717, EC 3.1.2.2
   H2O + 8,11,14-Icosatrienoyl-CoA -> 2 H+ + CoA + 8,11,14-Icosatrienoate  (cytosol)

47. rxn11718, EC 3.1.2.2
   H2O + Arachidonyl-CoA -> 2 H+ + CoA + Arachidonate  (cytosol)